blankName (saracardoso/Metabolic_Models): Biotin metabolism
Organism: Homo sapiens
14 reactions and 4 genes.

- biocytin + H2O => biotin + lysine in the nucleus. MAR07662 (EC 3.5.1.12), encoded by BTD.
- biocytin + H2O => biotin + lysine in the extracellular. MAR07663 (EC 3.5.1.12), encoded by BTD.
- biocytin + H2O => biotin + lysine in the cytosol. MAR07661 (EC 3.5.1.12), encoded by BTD.
- ATP + biotin + H+ => biotinyl-5-AMP + PPi in the cytosol. MAR07668 (EC 6.3.4.9, 6.3.4.10, 6.3.4.11, 6.3.4.15), encoded by HLCS.
- apoC-lys + biotinyl-5-AMP => AMP + apoC-lys_btn + H+ in the cytosol. MAR07670 (EC 6.3.4.9, 6.3.4.10, 6.3.4.11, 6.3.4.15), encoded by HLCS.
- apoC-lys_btn + H2O => MAM00185c + biocytin in the cytosol. MAR07671 (EC 3.4.-.-), no gene assigned.
- MAM00185c + lysine => apoC-lys + H+ + H2O in the cytosol. MAR07669, no gene assigned.
- apoC-lys_btn + ATP + HCO3- => ADP + carboxybiotin-carboxyl-carrier + H+ + Pi in the cytosol. MAR07672 (EC 6.3.4.14), encoded by ACACB or ACACA.
- acetyl-CoA + carboxybiotin-carboxyl-carrier => apoC-lys_btn + malonyl-CoA in the cytosol. MAR07673 (EC 6.4.1.2), encoded by ACACB or ACACA.
- lysine + MAM00185m => H+ + H2O + apoC-lys in the mitochondria. Apocarboxylase Formation, Mitochondrial, no gene assigned.
- apoC-lys + biotinyl-5-AMP => AMP + H+ + apoC-lys_btn in the mitochondria. Holocarboxylase Synthestase (Biotin Protein Ligase), Mitochondrial (EC 3.5.1.12), encoded by HLCS.
- H2O + apoC-lys_btn => MAM00185m + biocytin in the mitochondria. Proteolysis of ApoC-Lys-Biotin, Mitochondrial, no gene assigned.
- H2O + biocytin => lysine + biotin in the mitochondria. Biotinidase (Biotin), Mitochondrial (EC 3.5.1.12), encoded by BTD. PMID 12459313, 15059618.
- ATP + H+ + biotin => PPi + biotinyl-5-AMP in the mitochondria. Biotin-[Acetyl Coenzyme A-Carboxylase] Ligase, Mitochondrial (EC 6.3.4.15), encoded by HLCS. PMID 12459313, 7842009.